One subsystem of Path2Models BMID000000142225, a genome-scale metabolic model of Listeria monocytogenes serotype 4b str. LL195: 4 reactions and 5 genes.
The model assigns no subsystems; reactions are grouped by the KEGG pathway of their KEGG reaction, so a group may be only a fragment of its pathway. Arrows are two-way because the pipeline did not curate directions.

1. (R)-Pantoate:beta-alanine ligase (AMP-forming), EC 6.3.2.1
   H(+) + diphosphate(3-) + AMP + (R)-pantothenate <=> beta-alanine zwitterion + ATP + (R)-pantoate  (intracellular)
   Genes: BN389_19260

2. L-aspartate 1-carboxy-lyase (beta-alanine-forming), EC 4.1.1.11, 4.1.1.15
   H(+) + L-aspartate(1-) <=> CO(2) + beta-alanine zwitterion  (intracellular)
   Genes: BN389_23290 or BN389_23960 or BN389_19250

3. 3-Oxopropanoate:NAD+ oxidoreductase (decarboxylating, CoA-acetylating), EC 1.2.1.-, 1.2.1.18, 1.2.1.27
   CoA + 3-oxopropanoate + NAD(+) <=> NADH(2-) + CO(2) + acetyl-CoA(4-)  (intracellular)
   Genes: BN389_03990

4. 3-Oxopropanoate:NADP+ oxidoreductase (decarboxylating, CoA-acetylating), EC 1.2.1.-, 1.2.1.18
   CO(2) + acetyl-CoA(4-) + NADPH <=> CoA + 3-oxopropanoate + NADP(+)  (intracellular)
   Genes: BN389_03990

Subsystem: beta-Alanine metabolism